One subsystem of Achromobacter xylosoxidans GCA_001299035.1 (cristalzucsd/Achromobacter_xylosoxidans), a genome-scale metabolic model of Achromobacter xylosoxidans: 10 reactions and 12 genes.
The model file names no subsystems; reactions are grouped by the subsystem or pathway that their identifiers have in BiGG, VMH, KEGG or MetaCyc, so a group may be only a fragment of its pathway.

reaction | equation | compartment | EC | gene rule | PMID
Acetyl-CoA synthetase | Acetate + ATP + CoA -> Acetyl-CoA + Diphosphate + AMP | cytoplasm | 6.2.1.1 | G_CUJ06715__46__1 [CUJ06715.1] or G_CUJ03018__46__1 [CUJ03018.1] or G_CUJ73107__46__1 [CUJ73107.1] | -
Acetaldehyde dehydrogenase (acetylating) | NAD+ + CoA + Acetaldehyde <-> H+ + Acetyl-CoA + NADH | cytoplasm | 1.2.1.10 | G_CUI85470__46__1 [CUI85470.1] | -
Phosphotransacetylase | Acetyl-CoA + Phosphate <-> Acetyl phosphate + CoA | cytoplasm | 2.3.1.8 | G_CUJ04218__46__1 [CUJ04218.1] or G_CUI75147__46__1 [CUI75147.1] or G_CUI75147__46__1 [CUI75147.1] or G_CUJ04218__46__1 [CUJ04218.1] or G_CUI75147__46__1 [CUI75147.1] or G_CUI75147__46__1 [CUI75147.1] | -
Acetate kinase | Acetate + ATP <-> Acetyl phosphate + ADP | cytoplasm | 2.7.2.15, 2.7.2.1 | G_CUI74851__46__1 [CUI74851.1] or G_CUI74851__46__1 [CUI74851.1] | -
Pyruvate synthase | 2 Flavodoxin semi oxidized + Pyruvate + CoA <-> 2 Flavodoxin reduced + H+ + Acetyl-CoA + CO2 | cytoplasm | - | - | -
Alcohol dehydrogenase (ethanol) | NAD+ + Ethanol <-> H+ + NADH + Acetaldehyde | cytoplasm | 1.1.1.71, 1.1.1.1 | G_CUI85470__46__1 [CUI85470.1] or G_CUI72671__46__1 [CUI72671.1] or G_CUI67017__46__1 [CUI67017.1] | -
Oxaloacetate decarboxylase | H+ + Oxaloacetate -> Pyruvate + CO2 | cytoplasm | 4.1.1.3, 1.1.1.38, 1.1.1.40 | G_CUJ64271__46__1 [CUJ64271.1] | -
Pyruvate formate lyase | Pyruvate + CoA -> Acetyl-CoA + Formate | cytoplasm | 2.3.1.54 | - | -
Formate-hydrogen lyase | H+ + Formate -> Hydrogen + CO2 | cytoplasm | - | G_CUJ09305__46__1 [CUJ09305.1] | - Closed in the default model.
D-lactate dehydrogenase | NAD+ + D-Lactate <-> H+ + Pyruvate + NADH | cytoplasm | 1.1.1.28 | G_CUJ72930__46__1 [CUJ72930.1] | -

Genes: G_CUI85470__46__1, G_CUJ06715__46__1, G_CUJ03018__46__1, G_CUJ73107__46__1, G_CUJ04218__46__1, G_CUI75147__46__1, G_CUI74851__46__1, G_CUI72671__46__1, G_CUI67017__46__1, G_CUJ64271__46__1, G_CUJ09305__46__1, G_CUJ72930__46__1

Subsystem: Pyruvate metabolism